Zea_mays_SEED_model (pascalschlaepferprivate/fba_model_tests): Lysine biosynthesis
Organism: Zea mays
5 reactions and 8 genes.
The model file names no subsystems; reactions are grouped by the subsystem or pathway that their identifiers have in BiGG, VMH, KEGG or MetaCyc, so a group may be only a fragment of its pathway.

1. LL-2,6-Diaminoheptanedioate 2-epimerase (rxn01974_d0), EC 5.1.1.7
   LL-2,6-Diaminopimelate ⇌ meso-2,6-Diaminopimelate  (stroma_0)
   Genes: AC182617.3_FG001

2. meso 2 6 diaminoheptanedioate carboxy lyase L lysine forming d0 (rxn00313_d0), EC 4.1.1.20
   H+ + meso-2,6-Diaminopimelate → CO2 + L-Lysine  (stroma_0)
   Genes: LOC100273126 [GRMZM2G020446] or LOC100217223 [GRMZM2G090722]

3. LL-2,6-diaminoheptanedioate:2-oxoglutarate aminotransferase (rxn07441_d0), EC 2.6.1.83
   2-Oxoglutarate + LL-2,6-Diaminopimelate ⇌ H2O + L-Glutamate + H+ + tetrahydrodipicolinate  (stroma_0)
   Genes: LOC100283445 [GRMZM2G010328] or LOC103632470 [GRMZM2G119150] or LOC103639249 [GRMZM2G415117]

4. 2,3,4,5-Tetrahydrodipicolinate:NAD+ oxidoreductase (rxn02928_d0), EC 1.3.1.26
   NAD + tetrahydrodipicolinate ⇌ NADH + H+ + Dihydrodipicolinate  (stroma_0)
   Genes: LOC100284607 [GRMZM2G044247] or LOC100194039 [GRMZM2G090241]

5. 2,3,4,5-Tetrahydrodipicolinate:NADP+ oxidoreductase (rxn02929_d0), EC 1.3.1.26
   NADP + tetrahydrodipicolinate ⇌ NADPH + H+ + Dihydrodipicolinate  (stroma_0)
   Genes: LOC100284607 [GRMZM2G044247] or LOC100194039 [GRMZM2G090241]